One subsystem of Lactobacillus collinoides strain 237 (Tjmoutinho/Lactobacillus), a genome-scale metabolic model of Secundilactobacillus collinoides: 22 reactions and 45 genes.
The model file names no subsystems; reactions are grouped by the subsystem or pathway that their identifiers have in BiGG, VMH, KEGG or MetaCyc, so a group may be only a fragment of its pathway.

1. ATP:L-aspartate 4-phosphotransferase, EC 2.7.2.4
   ATP + L-Aspartate <-> ADP + 4-Phospho-L-aspartate  (cytosol)
   Genes: (33960_._6_._peg_._214 or 33960_._6_._peg_._2296) or 33960_._6_._peg_._1000

2. L-Aspartate-4-semialdehyde:NADP+ oxidoreductase (phosphorylating), EC 1.2.1.11
   NADPH + H+ + 4-Phospho-L-aspartate -> NADP + Phosphate + L-Aspartate4-semialdehyde  (cytosol)
   Genes: 33960_._6_._peg_._207 or 33960_._6_._peg_._207

3. L-Homoserine:NAD+ oxidoreductase, EC 1.1.1.3
   NAD + L-Homoserine <-> NADH + H+ + L-Aspartate4-semialdehyde  (cytosol)
   Genes: (33960_._6_._peg_._1805 or 33960_._6_._peg_._3281) or (33960_._6_._peg_._1805 or 33960_._6_._peg_._3281)

4. L-Homoserine:NADP+ oxidoreductase, EC 1.1.1.3
   NADP + L-Homoserine <-> NADPH + H+ + L-Aspartate4-semialdehyde  (cytosol)
   Genes: (33960_._6_._peg_._1805 or 33960_._6_._peg_._3281) or (33960_._6_._peg_._1805 or 33960_._6_._peg_._3281)

5. ATP:(R)-glycerate 3-phosphotransferase, EC 2.7.1.31
   ATP + Glycerate <-> ADP + H+ + 3-Phosphoglycerate  (cytosol)
   Genes: (33960_._6_._peg_._2040 or 33960_._6_._peg_._2879) or 33960_._6_._peg_._1567

6. 3-Phospho-D-glycerate:NAD+ 2-oxidoreductase, EC 1.1.1.95
   NAD + 3-Phosphoglycerate <-> NADH + H+ + 3-Phosphonooxypyruvate  (cytosol)
   Genes: 33960_._6_._peg_._1234 or 33960_._6_._peg_._1537 or 33960_._6_._peg_._1889 or 33960_._6_._peg_._2711 or 33960_._6_._peg_._2871 or 33960_._6_._peg_._3432 or 33960_._6_._peg_._3665

7. 3-Phosphoserine:2-oxoglutarate aminotransferase, EC 2.6.1.52
   2-Oxoglutarate + phosphoserine <-> L-Glutamate + 3-Phosphonooxypyruvate  (cytosol)
   Genes: 33960_._6_._peg_._3431

8. D-Glycerate:NADP+ 2-oxidoreductase, EC 1.1.1.79, 1.1.1.81
   NADP + Glycerate <-> NADPH + H+ + Hydroxypyruvate  (cytosol)
   Genes: (33960_._6_._peg_._1088 or 33960_._6_._peg_._2454) or (33960_._6_._peg_._1088 or 33960_._6_._peg_._2454)

9. D-Glycerate:NAD+ 2-oxidoreductase, EC 1.1.1.26, 1.1.1.29, 1.1.1.81
   NAD + Glycerate <-> NADH + H+ + Hydroxypyruvate  (cytosol)
   Genes: (33960_._6_._peg_._1088 or 33960_._6_._peg_._2454) or (33960_._6_._peg_._1088 or 33960_._6_._peg_._2454) or (33960_._6_._peg_._1088 or 33960_._6_._peg_._2454)

10. ATP:L-homoserine O-phosphotransferase, EC 2.7.1.39
   ATP + L-Homoserine <-> ADP + H+ + O-Phospho-L-homoserine  (cytosol)
   Genes: 33960_._6_._peg_._1804

11. O-phospho-L-homoserine phosphate-lyase (adding water;L-threonine-forming), EC 4.2.3.1, 4.2.99.2
   H2O + O-Phospho-L-homoserine -> Phosphate + L-Threonine  (cytosol)
   Genes: 33960_._6_._peg_._793

12. L-threonine ammonia-lyase (2-oxobutanoate-forming), EC 4.3.1.19
   L-Threonine -> NH3 + 2-Oxobutyrate  (cytosol)
   Genes: 33960_._6_._peg_._836

13. L-threonine acetaldehyde-lyase (glycine-forming), EC 4.1.2.5
   L-Threonine <-> Glycine + Acetaldehyde  (cytosol)
   Genes: 33960_._6_._peg_._232

14. 5,10-Methylenetetrahydrofolate:glycine hydroxymethyltransferase, EC 2.1.2.1
   H2O + Glycine + 5-10-Methylenetetrahydrofolate <-> L-Serine + Tetrahydrofolate  (cytosol)
   Genes: 33960_._6_._peg_._2348

15. L-serine hydro-lyase (adding hydrogen sulfide, L-cysteine-forming), EC 4.2.1.22
   L-Serine + H+ + H2S <-> H2O + L-Cysteine  (cytosol)
   Genes: 33960_._6_._peg_._893

16. L-serine hydro-lyase [adding 1-C-(indol-3-yl)glycerol 3-phosphate; L-tryptophan and glyceraldehyde-3-phosphate-forming], EC 4.2.1.20
   L-Serine + Indoleglycerol phosphate -> H2O + L-Tryptophan + Glyceraldehyde3-phosphate  (cytosol)
   Genes: (33960_._6_._peg_._722 and 33960_._6_._peg_._723) or 33960_._6_._peg_._3404

17. S-aminomethyldihydrolipoylprotein:(6S)-tetrahydrofolate aminomethyltransferase (ammonia-forming), EC 2.1.2.10
   Tetrahydrofolate + S-Aminomethyldihydrolipoylprotein -> NH3 + 5-10-Methylenetetrahydrofolate + Dihydrolipolprotein  (cytosol)
   Genes: 33960_._6_._peg_._2756

18. L-Arginine:glycine amidinotransferase, EC 2.1.4.1
   Glycine + L-Arginine <-> Ornithine + Glycocyamine  (cytosol)
   Genes: 33960_._6_._peg_._1337 or 33960_._6_._peg_._85 or 33960_._6_._peg_._957

19. rxn12191, EC 1.1.1.-, 1.1.1.1
   NADP + Choline <-> NADPH + H+ + Betaine aldehyde  (cytosol)
   Genes: 33960_._6_._peg_._1540 or 33960_._6_._peg_._2033 or 33960_._6_._peg_._2376 or 33960_._6_._peg_._2900 or 33960_._6_._peg_._3280 or 33960_._6_._peg_._3580 or 33960_._6_._peg_._3616 or 33960_._6_._peg_._3617 or 33960_._6_._peg_._655 or 33960_._6_._peg_._675

20. choline dehydrogenase, EC 1.1.1.1
   NAD + Choline <-> NADH + H+ + Betaine aldehyde  (cytosol)
   Genes: 33960_._6_._peg_._1540 or 33960_._6_._peg_._2033 or 33960_._6_._peg_._2376 or 33960_._6_._peg_._2900 or 33960_._6_._peg_._3280 or 33960_._6_._peg_._3580 or 33960_._6_._peg_._3616 or 33960_._6_._peg_._3617 or 33960_._6_._peg_._655 or 33960_._6_._peg_._675

21. L-cystathionine cysteine-lyase (deaminating; 2-oxobutanoate-forming), EC 4.4.1.1
   H2O + Cystathionine -> NH3 + L-Cysteine + 2-Oxobutyrate  (cytosol)
   Genes: 33960_._6_._peg_._1497 or 33960_._6_._peg_._894

22. D-serine ammonia-lyase, EC 4.3.1.18
   D-Serine -> NH3 + Pyruvate  (cytosol)
   Genes: 33960_._6_._peg_._2114

Genes: 33960_._6_._peg_._214, 33960_._6_._peg_._2296, 33960_._6_._peg_._1000, 33960_._6_._peg_._2040, 33960_._6_._peg_._2879, 33960_._6_._peg_._1567, 33960_._6_._peg_._2348, 33960_._6_._peg_._1805, 33960_._6_._peg_._3281, 33960_._6_._peg_._207, 33960_._6_._peg_._836, 33960_._6_._peg_._1088, 33960_._6_._peg_._2454, 33960_._6_._peg_._1804, 33960_._6_._peg_._1337, 33960_._6_._peg_._85, 33960_._6_._peg_._957, 33960_._6_._peg_._1540, 33960_._6_._peg_._2033, 33960_._6_._peg_._2376, 33960_._6_._peg_._2900, 33960_._6_._peg_._3280, 33960_._6_._peg_._3580, 33960_._6_._peg_._3616, 33960_._6_._peg_._3617, 33960_._6_._peg_._655, 33960_._6_._peg_._675, 33960_._6_._peg_._793, 33960_._6_._peg_._893, 33960_._6_._peg_._1234, 33960_._6_._peg_._1537, 33960_._6_._peg_._1889, 33960_._6_._peg_._2711, 33960_._6_._peg_._2871, 33960_._6_._peg_._3432, 33960_._6_._peg_._3665, 33960_._6_._peg_._2756, 33960_._6_._peg_._1497, 33960_._6_._peg_._894, 33960_._6_._peg_._2114, 33960_._6_._peg_._232, 33960_._6_._peg_._722, 33960_._6_._peg_._723, 33960_._6_._peg_._3404, 33960_._6_._peg_._3431

Subsystem: Glycine, serine and threonine metabolism